Starch and sucrose metabolism in Lactobacillus paracasei subsp. paracasei 8700:2
Subsystem of AGORA 1.03 Lactobacillus paracasei subsp. paracasei 8700:2, a genome-scale metabolic model of Lactobacillus paracasei subsp. paracasei 8700:2. It holds 19 reactions and 14 genes.

reaction | equation | compartment | EC | gene rule | PMID
1,4-beta-D-Glucan glucohydrolase | cellobiose + Water => 2 D-glucose | cytosol | 3.2.1.21, 3.2.1.74 | 537973.8.peg.1219 or 537973.8.peg.1474 or 537973.8.peg.2498 or 537973.8.peg.2633 | -
beta-glucosidase (methyl-alpha-D-glucoside) | Water + alpha-Methyl-D-glucoside <=> D-glucose + methanol | cytosol | - | 537973.8.peg.1219 or 537973.8.peg.1474 or 537973.8.peg.2498 or 537973.8.peg.2633 | -
beta-glucosidase | Water + beta-Methylglucoside <=> D-glucose + methanol | cytosol | - | 537973.8.peg.1219 or 537973.8.peg.1474 or 537973.8.peg.2498 or 537973.8.peg.2633 | -
Maltose phosphorylase | Maltose + hydrogenphosphate <=> beta D-Glucose 1-phosphate + D-glucose | cytosol | - | 537973.8.peg.878 | -
alpha,alpha-Trehalose:orthophosphate beta-D-glucosyltransferase | hydrogenphosphate + Trehalose <=> beta D-Glucose 1-phosphate + D-glucose | cytosol | - | 537973.8.peg.878 | -
1,4-beta-D-Glucan glucohydrolase, reversible | cellobiose + Water <=> 2 beta D-glucose | cytosol | - | 537973.8.peg.1219 or 537973.8.peg.1474 or 537973.8.peg.2498 or 537973.8.peg.2633 | -
Maltodextrin glucosidase (dextrin) | Dextrin + 5 Water => 6 D-glucose | cytosol | - | 537973.8.peg.1487 or 537973.8.peg.2462 or 537973.8.peg.876 | -
beta-fructofuranosidase | Water + Sucrose 6-phosphate => D-Fructose + D-Glucose 6-phosphate | cytosol | 3.2.1.26 | 537973.8.peg.2111 | -
Isomaltose 6-alpha-D-glucanohydrolase | Water + Isomaltose, Brachiose => 2 D-glucose | cytosol | - | 537973.8.peg.1487 or 537973.8.peg.2462 or 537973.8.peg.876 | -
maltose-6-phosphate hydrolase | Water + Maltose 6-phosphate => D-Glucose 6-phosphate + D-glucose | cytosol | - | 537973.8.peg.1513 | -
Maltodextrin glucosidase (maltoheptaose) | Water + maltoheptaose => D-glucose + Maltohexaose | cytosol | 3.2.1.20 | 537973.8.peg.1487 or 537973.8.peg.2462 or 537973.8.peg.876 | -
Maltodextrin glucosidase (maltohexaose) | Water + Maltohexaose => D-glucose + maltopentaose | cytosol | 3.2.1.20 | 537973.8.peg.1487 or 537973.8.peg.2462 or 537973.8.peg.876 | -
Maltodextrin glucosidase (maltopentaose) | Water + maltopentaose => D-glucose + Maltotetraose | cytosol | 3.2.1.20, 3.2.1.74 | 537973.8.peg.1487 or 537973.8.peg.2462 or 537973.8.peg.876 | -
Maltodextrin glucosidase (maltotetraose) | Water + Maltotetraose => D-glucose + maltotriose | cytosol | - | 537973.8.peg.1487 or 537973.8.peg.2462 or 537973.8.peg.876 | -
Maltodextrin Glucosidase (Maltotriose) | Water + maltotriose => D-glucose + Maltose | cytosol | 3.2.1.20 | 537973.8.peg.1487 or 537973.8.peg.2462 or 537973.8.peg.876 | -
Alpha-Glucosidase | Water + Maltose => 2 D-glucose | cytosol | 3.2.1.20 | 537973.8.peg.1487 or (537973.8.peg.2460 and 537973.8.peg.2462) or 537973.8.peg.876 | -
trehalose-6-phosphate hydrolase | Water + alpha,alpha-Trehalose 6-phosphate => D-Glucose 6-phosphate + D-glucose | cytosol | 3.2.1.122, 3.2.1.93 | 537973.8.peg.2558 | -
Glycogen phosphorylase | Glycogen + proton + hydrogenphosphate <=> D-Glucose 1-phosphate + glycogen(n-1) | cytosol | - | 537973.8.peg.2035 | -
Glycogen synthase ADPGlc | ADP alpha-D-glucoside(2-) + glycogen(n-1) <=> ADP + Glycogen | cytosol | - | 537973.8.peg.2037 | -